One subsystem of 552398.0 (lanl/friendlyNets), a genome-scale metabolic model of Ruminococcaceae bacterium D16: 6 reactions and 1 gene.
The model file names no subsystems; reactions are grouped by the subsystem or pathway that their identifiers have in BiGG, VMH, KEGG or MetaCyc, so a group may be only a fragment of its pathway.

reaction | equation | compartment | EC | gene rule | PMID
Hexanoyl-CoA:acetyl-CoA C-acyltransferase | Hexanoyl-CoA + Acetyl-CoA ⇌ 3-Oxooctanoyl-CoA + CoA | cytosol | 2.3.1.16 | EQN60278.1 | -
Octanoyl-CoA:acetyl-CoA C-acyltransferase | Octanoyl-CoA + Acetyl-CoA ⇌ 3-Oxodecanoyl-CoA + CoA | cytosol | 2.3.1.16 | EQN60278.1 or EQN60278.1 | -
myristoyl-CoA:acetylCoA C-myristoyltransferase | Myristoyl-CoA + Acetyl-CoA ⇌ 3-Oxopalmitoyl-CoA + CoA | cytosol | 2.3.1.155, 2.3.1.16 | EQN60278.1 | -
Decanoyl-CoA:acetyl-CoA C-acyltransferase | Decanoyl-CoA + Acetyl-CoA ⇌ 3-Oxododecanoyl-CoA + CoA | cytosol | 2.3.1.16 | EQN60278.1 or EQN60278.1 | -
butanoyl-CoA:acetyl-CoA C-butanoyltransferase | Butyryl-CoA + Acetyl-CoA ⇌ 3-Oxohexanoyl-CoA + CoA | cytosol | 2.3.1.16, 2.3.1.9 | EQN60278.1 or EQN60278.1 | -
Lauroyl-CoA:acetyl-CoA C-acyltransferase | Lauroyl-CoA + Acetyl-CoA ⇌ 3-Oxotetradecanoyl-CoA + CoA | cytosol | 2.3.1.16 | EQN60278.1 or EQN60278.1 | -

Subsystem: Fatty acid elongation